One subsystem of AGORA 1.03 Gordonibacter pamelaeae 7-10-1-bT, DSM 19378, a genome-scale metabolic model of Gordonibacter pamelaeae 7-10-1-bT, DSM 19378: 12 reactions and 10 genes.

1. ATP phosphoribosyltransferase, EC 2.4.2.17
   ATP + 5-Phospho-alpha-D-ribose 1-diphosphate -> Diphosphate + 1-(5-Phosphoribosyl)-ATP  (cytosol)
   Genes: 657308.3.peg.2642

2. phosphoribosyl-ATP pyrophosphatase, EC 3.6.1.31
   H2O + 1-(5-Phosphoribosyl)-ATP -> H+ + Diphosphate + 1-(5-Phosphoribosyl)-AMP  (cytosol)
   Genes: (657308.3.peg.1391 and 657308.3.peg.2635) or 657308.3.peg.2635

3. phosphoribosyl-AMP cyclohydrolase, EC 3.5.4.19
   H2O + 1-(5-Phosphoribosyl)-AMP -> 1-(5-Phosphoribosyl)-5-[(5-phosphoribosylamino)methylideneamino]imidazole-4-carboxamide  (cytosol)
   Genes: (657308.3.peg.1391 and 657308.3.peg.2635) or 657308.3.peg.2635

4. 1-(5-phosphoribosyl)-5-[(5-phosphoribosylamino)methylideneamino)imidazole-4-carboxamide isomerase, EC 5.3.1.16
   1-(5-Phosphoribosyl)-5-[(5-phosphoribosylamino)methylideneamino]imidazole-4-carboxamide <-> 5-[(5-phospho-1-deoxyribulos-1-ylamino)methylideneamino]-1-(5-phosphoribosyl)imidazole-4-carboxamide  (cytosol)
   Genes: 657308.3.peg.2638

5. Imidazole-glycerol-3-phosphate synthase, EC 2.4.2.-, 4.1.3.-, 4.3.2.
   L-glutamine + 5-[(5-phospho-1-deoxyribulos-1-ylamino)methylideneamino]-1-(5-phosphoribosyl)imidazole-4-carboxamide -> 5-Amino-1-(5-Phospho-D-ribosyl)imidazole-4-carboxamide + D-erythro-1-(Imidazol-4-yl)glycerol 3-phosphate + L-glutamate(1-) + H+  (cytosol)

6. imidazoleglycerol-phosphate dehydratase, EC 4.2.1.19
   D-erythro-1-(Imidazol-4-yl)glycerol 3-phosphate -> H2O + 3-(Imidazol-4-yl)-2-oxopropyl phosphate  (cytosol)
   Genes: 657308.3.peg.2639

7. Histidinol-phosphate aminotransferase (EC 2.6.1.9)
   2-Oxoglutarate + L-Histidinol phosphate <-> L-glutamate(1-) + 3-(Imidazol-4-yl)-2-oxopropyl phosphate  (cytosol)
   Genes: 657308.3.peg.2640

8. histidinol-phosphatase, EC 3.1.3.15
   H2O + L-Histidinol phosphate -> L-Histidinol + phosphate  (cytosol)
   Genes: 657308.3.peg.202

9. histidinol dehydrogenase, EC 1.1.1.23
   H2O + L-Histidinol + 2 NAD+ -> 3 H+ + L-histidine + 2 NADH  (cytosol)
   Genes: 657308.3.peg.2641

10. L-histidinol:NAD+ oxidoreductase
   L-Histidinol + NAD+ <-> H+ + L-Histidinal + NADH  (cytosol)
   Genes: 657308.3.peg.2641

11. L-histidinal:NAD+ oxidoreductase
   H2O + L-Histidinal + NAD+ -> 2 H+ + L-histidine + NADH  (cytosol)
   Genes: 657308.3.peg.2641

12. Imidazole Acetaldeyde Dehydrogenase, EC 1.2.1.3
   H2O + imidazole-4-acetaldehyde + NAD+ -> 2 H+ + imidazol-4-ylacetate + NADH  (cytosol)
   Genes: 657308.3.peg.358 or 657308.3.peg.461

Subsystem: Histidine metabolism